28131.7 (emmamglass/PATHGENN): Alanine, aspartate and glutamate metabolism
Organism: Prevotella intermedia
11 reactions and 14 genes.
The model file names no subsystems; reactions are grouped by the subsystem or pathway that their identifiers have in BiGG, VMH, KEGG or MetaCyc, so a group may be only a fragment of its pathway.
Identifiers like geh:HYN69_00885 are KEGG genes, often of other species, which seem to stand in for this genome's matching genes.

- L-Alanine + Glyoxalate <-> Pyruvate + Glycine in the cytosol. Alanine--Glyoxylate Aminotransferase (EC 2.6.1.44), encoded by geh:HYN69_00885.
- 2 H2O + NADP + 1-Pyrroline-5-carboxylate -> NADPH + L-Glutamate + H+ in the cytosol. (S)-1-Pyrroline-5-Carboxylate:Nadp+ Oxidoreductase (EC 1.5.1.12), no gene assigned.
- H2O + NADP + L-Glutamate <-> NADPH + NH3 + 2-Oxoglutarate + H+ in the cytosol. Glutamate Dehydrogenase 2 (EC 1.4.1.3, 1.4.1.4), encoded by pit:PIN17_A1094 or mbj:KQ51_01037 or pit:PIN17_A1472.
- NADP + 2 L-Glutamate <-> NADPH + 2-Oxoglutarate + L-Glutamine + H+ in the cytosol. GOGAT (EC 1.4.1.13), encoded by pit:PIN17_A1472.
- H2O + L-Glutamine -> NH3 + L-Glutamate in the cytosol. GLUN (EC 3.5.1.2, 3.5.1.38, 6.3.5.4), encoded by ccn:H924_01520 or haxi:HAALTHF_04080n or pit:PIN17_A1328 or pit:PIN17_A1327.
- L-Glutamine + D-fructose-6-phosphate <-> D-Glucosamine phosphate + L-Glutamate in the cytosol. Glucosamine--Fructose-6-Phosphate Aminotransferase (Isomerizing) (EC 2.6.1.16), encoded by pit:PIN17_A1330.
- ATP + NH3 + L-Glutamate -> ADP + Phosphate + L-Glutamine + H+ in the cytosol. Glutamate-Ammonia Ligase (EC 6.3.1.2), encoded by pit:PIN17_A0326.
- L-Asparagine + H2O -> NH3 + L-Aspartate in the cytosol. ASNN (EC 3.5.1.1, 3.5.1.38), encoded by pit:PIN17_A1332 or pit:PIN17_A0197.
- H2O + O2 + L-Aspartate -> NH3 + H2O2 + Oxaloacetate in the cytosol. L-ASPARTATE-OXIDASE-RXN (EC 1.4.3.16, 1.4.3.2), encoded by pit:PIN17_A1854.
- L-Aspartate <-> NH3 + Fumarate in the cytosol. L-Aspartate ammonia-lyase (EC 3.5.1.38, 4.3.1.1), encoded by pit:PIN17_A0199.
- ATP + NH3 + L-Aspartate -> PPi + AMP + 2 H+ + L-Asparagine in the cytosol. L-Aspartate:ammonia ligase (AMP-forming) (EC 6.3.1.1, 6.3.5.4), no gene assigned.

Genes: pit:PIN17_A1094, mbj:KQ51_01037, pit:PIN17_A1472, ccn:H924_01520, haxi:HAALTHF_04080n, pit:PIN17_A1328, pit:PIN17_A1327, pit:PIN17_A1332, pit:PIN17_A0197, geh:HYN69_00885, pit:PIN17_A1854, pit:PIN17_A0199, pit:PIN17_A1330, pit:PIN17_A0326